ecHuman-integrated (HanhanXioyoge/ECOMAP): Reactions with no subsystem (part 107 of 108)
Organism: Homo sapiens
26638 reactions and 2328 genes.

25474. usage_prot_Q01970
   prot_pool => prot_Q01970  (cytosol)

25475. usage_prot_O76062
   prot_pool => prot_O76062  (cytosol)

25476. usage_prot_P04075
   prot_pool => prot_P04075  (cytosol)

25477. usage_prot_Q9BW71
   prot_pool => prot_Q9BW71  (cytosol)

25478. usage_prot_P50135
   prot_pool => prot_P50135  (cytosol)

25479. usage_prot_Q96KN2
   prot_pool => prot_Q96KN2  (cytosol)

25480. usage_prot_Q9C0I1
   prot_pool => prot_Q9C0I1  (cytosol)

25481. usage_prot_P10515
   prot_pool => prot_P10515  (cytosol)

25482. usage_prot_Q03393
   prot_pool => prot_Q03393  (cytosol)

25483. usage_prot_P48426
   prot_pool => prot_P48426  (cytosol)

25484. usage_prot_Q9H0I9
   prot_pool => prot_Q9H0I9  (cytosol)

25485. usage_prot_Q9UPY5
   prot_pool => prot_Q9UPY5  (cytosol)

25486. usage_prot_Q96IV0
   prot_pool => prot_Q96IV0  (cytosol)

25487. usage_prot_Q9NWU1
   prot_pool => prot_Q9NWU1  (cytosol)

25488. usage_prot_Q7Z3V4
   prot_pool => prot_Q7Z3V4  (cytosol)

25489. usage_prot_Q8NFU5
   prot_pool => prot_Q8NFU5  (cytosol)

25490. usage_prot_Q00266
   prot_pool => prot_Q00266  (cytosol)

25491. usage_prot_Q96QE2
   prot_pool => prot_Q96QE2  (cytosol)

25492. usage_prot_Q93063
   prot_pool => prot_Q93063  (cytosol)

25493. usage_prot_Q8N6M5
   prot_pool => prot_Q8N6M5  (cytosol)

25494. usage_prot_O95298
   prot_pool => prot_O95298  (cytosol)

25495. usage_prot_Q16798
   prot_pool => prot_Q16798  (cytosol)

25496. usage_prot_Q96LB4
   prot_pool => prot_Q96LB4  (cytosol)

25497. usage_prot_Q9UKU7
   prot_pool => prot_Q9UKU7  (cytosol)

25498. usage_prot_P09417
   prot_pool => prot_P09417  (cytosol)

25499. usage_prot_Q9H974
   prot_pool => prot_Q9H974  (cytosol)

25500. usage_prot_Q8IVH4
   prot_pool => prot_Q8IVH4  (cytosol)

25501. usage_prot_P52895
   prot_pool => prot_P52895  (cytosol)

25502. usage_prot_Q07326
   prot_pool => prot_Q07326  (cytosol)

25503. usage_prot_P49441
   prot_pool => prot_P49441  (cytosol)

25504. usage_prot_P50876
   prot_pool => prot_P50876  (cytosol)

25505. usage_prot_P33121
   prot_pool => prot_P33121  (cytosol)

25506. usage_prot_P12235
   prot_pool => prot_P12235  (cytosol)

25507. usage_prot_P48775
   prot_pool => prot_P48775  (cytosol)

25508. usage_prot_Q8N3A8
   prot_pool => prot_Q8N3A8  (cytosol)

25509. usage_prot_Q09328
   prot_pool => prot_Q09328  (cytosol)

25510. usage_prot_P25705
   prot_pool => prot_P25705  (cytosol)

25511. usage_prot_Q9NQR9
   prot_pool => prot_Q9NQR9  (cytosol)

25512. usage_prot_Q15118
   prot_pool => prot_Q15118  (cytosol)

25513. usage_prot_Q13370
   prot_pool => prot_Q13370  (cytosol)

25514. usage_prot_P33402
   prot_pool => prot_P33402  (cytosol)

25515. usage_prot_Q9H5I1
   prot_pool => prot_Q9H5I1  (cytosol)

25516. usage_prot_Q9NV23
   prot_pool => prot_Q9NV23  (cytosol)

25517. usage_prot_O60551
   prot_pool => prot_O60551  (cytosol)

25518. usage_prot_O75317
   prot_pool => prot_O75317  (cytosol)

25519. usage_prot_P08237
   prot_pool => prot_P08237  (cytosol)

25520. usage_prot_Q4G0N4
   prot_pool => prot_Q4G0N4  (cytosol)

25521. usage_prot_Q8N335
   prot_pool => prot_Q8N335  (cytosol)

25522. usage_prot_Q8TE04
   prot_pool => prot_Q8TE04  (cytosol)

25523. usage_prot_O95749
   prot_pool => prot_O95749  (cytosol)

25524. usage_prot_O00469
   prot_pool => prot_O00469  (cytosol)

25525. usage_prot_Q6UX04
   prot_pool => prot_Q6UX04  (cytosol)

25526. usage_prot_Q8TDX5
   prot_pool => prot_Q8TDX5  (cytosol)

25527. usage_prot_Q8NF37
   prot_pool => prot_Q8NF37  (cytosol)

25528. usage_prot_P49247
   prot_pool => prot_P49247  (cytosol)

25529. usage_prot_Q9NXF8
   prot_pool => prot_Q9NXF8  (cytosol)

25530. usage_prot_Q14669
   prot_pool => prot_Q14669  (cytosol)

25531. usage_prot_O94760
   prot_pool => prot_O94760  (cytosol)

25532. usage_prot_P52429
   prot_pool => prot_P52429  (cytosol)

25533. usage_prot_Q7LGA3
   prot_pool => prot_Q7LGA3  (cytosol)

25534. usage_prot_Q9Y663
   prot_pool => prot_Q9Y663  (cytosol)

25535. usage_prot_A0PJK1
   prot_pool => prot_A0PJK1  (cytosol)

25536. usage_prot_Q9Y6K8
   prot_pool => prot_Q9Y6K8  (cytosol)

25537. usage_prot_Q7L1S5
   prot_pool => prot_Q7L1S5  (cytosol)

25538. usage_prot_Q8IU89
   prot_pool => prot_Q8IU89  (cytosol)

25539. usage_prot_Q9H3Q3
   prot_pool => prot_Q9H3Q3  (cytosol)

25540. usage_prot_O14638
   prot_pool => prot_O14638  (cytosol)

25541. usage_prot_Q96F44
   prot_pool => prot_Q96F44  (cytosol)

25542. usage_prot_Q7Z6J0
   prot_pool => prot_Q7Z6J0  (cytosol)

25543. usage_prot_P48201
   prot_pool => prot_P48201  (cytosol)

25544. usage_prot_Q14123
   prot_pool => prot_Q14123  (cytosol)

25545. usage_prot_P18859
   prot_pool => prot_P18859  (cytosol)

25546. usage_prot_Q70EL4
   prot_pool => prot_Q70EL4  (cytosol)

25547. usage_prot_Q9NUB1
   prot_pool => prot_Q9NUB1  (cytosol)

25548. usage_prot_Q7Z449
   prot_pool => prot_Q7Z449  (cytosol)

25549. usage_prot_Q5TCS8
   prot_pool => prot_Q5TCS8  (cytosol)

25550. usage_prot_P21283
   prot_pool => prot_P21283  (cytosol)

25551. usage_prot_Q8N4L2
   prot_pool => prot_Q8N4L2  (cytosol)

25552. usage_prot_Q9NUQ2
   prot_pool => prot_Q9NUQ2  (cytosol)

25553. usage_prot_Q9BTU6
   prot_pool => prot_Q9BTU6  (cytosol)

25554. usage_prot_Q9UHP3
   prot_pool => prot_Q9UHP3  (cytosol)

25555. usage_prot_P07108
   prot_pool => prot_P07108  (cytosol)

25556. usage_prot_P53985
   prot_pool => prot_P53985  (cytosol)

25557. usage_prot_Q9UM01
   prot_pool => prot_Q9UM01  (cytosol)

25558. usage_prot_P13667
   prot_pool => prot_P13667  (cytosol)

25559. usage_prot_Q5VTR2
   prot_pool => prot_Q5VTR2  (cytosol)

25560. usage_prot_P50443
   prot_pool => prot_P50443  (cytosol)

25561. usage_prot_Q9UI40
   prot_pool => prot_Q9UI40  (cytosol)

25562. usage_prot_Q8TE99
   prot_pool => prot_Q8TE99  (cytosol)

25563. usage_prot_P40145
   prot_pool => prot_P40145  (cytosol)

25564. usage_prot_P11245
   prot_pool => prot_P11245  (cytosol)

25565. usage_prot_P06133
   prot_pool => prot_P06133  (cytosol)

25566. usage_prot_P55263
   prot_pool => prot_P55263  (cytosol)

25567. usage_prot_P27707
   prot_pool => prot_P27707  (cytosol)

25568. usage_prot_Q13508
   prot_pool => prot_Q13508  (cytosol)

25569. usage_prot_O00337
   prot_pool => prot_O00337  (cytosol)

25570. usage_prot_Q9Y5T5
   prot_pool => prot_Q9Y5T5  (cytosol)

25571. usage_prot_Q9BSU3
   prot_pool => prot_Q9BSU3  (cytosol)

25572. usage_prot_P56378
   prot_pool => prot_P56378  (cytosol)

25573. usage_prot_P51993
   prot_pool => prot_P51993  (cytosol)

25574. usage_prot_Q8TEC5
   prot_pool => prot_Q8TEC5  (cytosol)

25575. usage_prot_P14927
   prot_pool => prot_P14927  (cytosol)

25576. usage_prot_P48651
   prot_pool => prot_P48651  (cytosol)

25577. usage_prot_P68104
   prot_pool => prot_P68104  (cytosol)

25578. usage_prot_Q2TB90
   prot_pool => prot_Q2TB90  (cytosol)

25579. usage_prot_P19367
   prot_pool => prot_P19367  (cytosol)

25580. usage_prot_O14933
   prot_pool => prot_O14933  (cytosol)

25581. usage_prot_Q9C0B5
   prot_pool => prot_Q9C0B5  (cytosol)

25582. usage_prot_Q8WYB5
   prot_pool => prot_Q8WYB5  (cytosol)

25583. usage_prot_Q8WU03
   prot_pool => prot_Q8WU03  (cytosol)

25584. usage_prot_Q96HA8
   prot_pool => prot_Q96HA8  (cytosol)

25585. usage_prot_P15735
   prot_pool => prot_P15735  (cytosol)

25586. usage_prot_Q02221
   prot_pool => prot_Q02221  (cytosol)

25587. usage_prot_Q01415
   prot_pool => prot_Q01415  (cytosol)

25588. usage_prot_Q8NFL0
   prot_pool => prot_Q8NFL0  (cytosol)

25589. usage_prot_P55201
   prot_pool => prot_P55201  (cytosol)

25590. usage_prot_Q96AB6
   prot_pool => prot_Q96AB6  (cytosol)

25591. usage_prot_Q9BZQ4
   prot_pool => prot_Q9BZQ4  (cytosol)

25592. usage_prot_Q01814
   prot_pool => prot_Q01814  (cytosol)

25593. usage_prot_P30531
   prot_pool => prot_P30531  (cytosol)

25594. usage_prot_P23786
   prot_pool => prot_P23786  (cytosol)

25595. usage_prot_Q9BTZ2
   prot_pool => prot_Q9BTZ2  (cytosol)

25596. usage_prot_Q16842
   prot_pool => prot_Q16842  (cytosol)

25597. usage_prot_Q8N0W3
   prot_pool => prot_Q8N0W3  (cytosol)

25598. usage_prot_P51690
   prot_pool => prot_P51690  (cytosol)

25599. usage_prot_Q4L235
   prot_pool => prot_Q4L235  (cytosol)

25600. usage_prot_O75912
   prot_pool => prot_O75912  (cytosol)

25601. usage_prot_O95436
   prot_pool => prot_O95436  (cytosol)

25602. usage_prot_Q9NVE7
   prot_pool => prot_Q9NVE7  (cytosol)

25603. usage_prot_Q99487
   prot_pool => prot_Q99487  (cytosol)

25604. usage_prot_Q92935
   prot_pool => prot_Q92935  (cytosol)

25605. usage_prot_Q969Q1
   prot_pool => prot_Q969Q1  (cytosol)

25606. usage_prot_Q96FL9
   prot_pool => prot_Q96FL9  (cytosol)

25607. usage_prot_P32754
   prot_pool => prot_P32754  (cytosol)

25608. usage_prot_P47989
   prot_pool => prot_P47989  (cytosol)

25609. usage_prot_Q8WWT9
   prot_pool => prot_Q8WWT9  (cytosol)

25610. usage_prot_Q96HN2
   prot_pool => prot_Q96HN2  (cytosol)

25611. usage_prot_O43286
   prot_pool => prot_O43286  (cytosol)

25612. usage_prot_P48052
   prot_pool => prot_P48052  (cytosol)

25613. usage_prot_Q8WXQ8
   prot_pool => prot_Q8WXQ8  (cytosol)

25614. usage_prot_P16118
   prot_pool => prot_P16118  (cytosol)

25615. usage_prot_P22557
   prot_pool => prot_P22557  (cytosol)

25616. usage_prot_Q86UL3
   prot_pool => prot_Q86UL3  (cytosol)

25617. usage_prot_Q9BZM2
   prot_pool => prot_Q9BZM2  (cytosol)

25618. usage_prot_P32320
   prot_pool => prot_P32320  (cytosol)

25619. usage_prot_O60512
   prot_pool => prot_O60512  (cytosol)

25620. usage_prot_O75306
   prot_pool => prot_O75306  (cytosol)

25621. usage_prot_Q8WWX8
   prot_pool => prot_Q8WWX8  (cytosol)

25622. usage_prot_Q9BVK2
   prot_pool => prot_Q9BVK2  (cytosol)

25623. usage_prot_O43426
   prot_pool => prot_O43426  (cytosol)

25624. usage_prot_P22102
   prot_pool => prot_P22102  (cytosol)

25625. usage_prot_P05496
   prot_pool => prot_P05496  (cytosol)

25626. usage_prot_Q9H832
   prot_pool => prot_Q9H832  (cytosol)

25627. usage_prot_P16152
   prot_pool => prot_P16152  (cytosol)

25628. usage_prot_O75828
   prot_pool => prot_O75828  (cytosol)

25629. usage_prot_P50747
   prot_pool => prot_P50747  (cytosol)

25630. usage_prot_Q9BRR6
   prot_pool => prot_Q9BRR6  (cytosol)

25631. usage_prot_Q86XP0
   prot_pool => prot_Q86XP0  (cytosol)

25632. usage_prot_Q9UM07
   prot_pool => prot_Q9UM07  (cytosol)

25633. usage_prot_Q9UHQ9
   prot_pool => prot_Q9UHQ9  (cytosol)

25634. usage_prot_Q6NT32
   prot_pool => prot_Q6NT32  (cytosol)

25635. usage_prot_P52789
   prot_pool => prot_P52789  (cytosol)

25636. usage_prot_P30038
   prot_pool => prot_P30038  (cytosol)

25637. usage_prot_Q9P2P6
   prot_pool => prot_Q9P2P6  (cytosol)

25638. usage_prot_Q5T1C6
   prot_pool => prot_Q5T1C6  (cytosol)

25639. usage_prot_Q8IWV7
   prot_pool => prot_Q8IWV7  (cytosol)

25640. usage_prot_Q9UKV5
   prot_pool => prot_Q9UKV5  (cytosol)

25641. usage_prot_Q96PF1
   prot_pool => prot_Q96PF1  (cytosol)

25642. usage_prot_Q96LB9
   prot_pool => prot_Q96LB9  (cytosol)

25643. usage_prot_Q13564
   prot_pool => prot_Q13564  (cytosol)

25644. usage_prot_P12821
   prot_pool => prot_P12821  (cytosol)

25645. usage_prot_Q96N76
   prot_pool => prot_Q96N76  (cytosol)

25646. usage_prot_Q13363
   prot_pool => prot_Q13363  (cytosol)

25647. usage_prot_Q8WTX9
   prot_pool => prot_Q8WTX9  (cytosol)

25648. usage_prot_P61421
   prot_pool => prot_P61421  (cytosol)

25649. usage_prot_P20594
   prot_pool => prot_P20594  (cytosol)

25650. usage_prot_Q9Y223
   prot_pool => prot_Q9Y223  (cytosol)

25651. usage_prot_P0DP25
   prot_pool => prot_P0DP25  (cytosol)

25652. usage_prot_Q8N2K1
   prot_pool => prot_Q8N2K1  (cytosol)

25653. usage_prot_P45844
   prot_pool => prot_P45844  (cytosol)

25654. usage_prot_P57057
   prot_pool => prot_P57057  (cytosol)

25655. usage_prot_O76083
   prot_pool => prot_O76083  (cytosol)

25656. usage_prot_P56181
   prot_pool => prot_P56181  (cytosol)

25657. usage_prot_P35520
   prot_pool => prot_P35520  (cytosol)

25658. usage_prot_O00764
   prot_pool => prot_O00764  (cytosol)

25659. usage_prot_P11413
   prot_pool => prot_P11413  (cytosol)

25660. usage_prot_Q9NRZ7
   prot_pool => prot_Q9NRZ7  (cytosol)

25661. usage_prot_O95954
   prot_pool => prot_O95954  (cytosol)

25662. usage_prot_P48449
   prot_pool => prot_P48449  (cytosol)

25663. usage_prot_Q969X2
   prot_pool => prot_Q969X2  (cytosol)

25664. usage_prot_Q8NBN7
   prot_pool => prot_Q8NBN7  (cytosol)

25665. usage_prot_Q96GR4
   prot_pool => prot_Q96GR4  (cytosol)

25666. usage_prot_Q6YFQ2
   prot_pool => prot_Q6YFQ2  (cytosol)

25667. usage_prot_Q8NFF5
   prot_pool => prot_Q8NFF5  (cytosol)

25668. usage_prot_Q7Z7E8
   prot_pool => prot_Q7Z7E8  (cytosol)

25669. usage_prot_P14324
   prot_pool => prot_P14324  (cytosol)

25670. usage_prot_P08684
   prot_pool => prot_P08684  (cytosol)

25671. usage_prot_P24462
   prot_pool => prot_P24462  (cytosol)

25672. usage_prot_P15538
   prot_pool => prot_P15538  (cytosol)

25673. usage_prot_P52790
   prot_pool => prot_P52790  (cytosol)

25674. usage_prot_Q9UQ53
   prot_pool => prot_Q9UQ53  (cytosol)

25675. usage_prot_Q96PD5
   prot_pool => prot_Q96PD5  (cytosol)

25676. usage_prot_P49585
   prot_pool => prot_P49585  (cytosol)

25677. usage_prot_Q02338
   prot_pool => prot_Q02338  (cytosol)

25678. usage_prot_P24310
   prot_pool => prot_P24310  (cytosol)

25679. usage_prot_P22570
   prot_pool => prot_P22570  (cytosol)

25680. usage_prot_Q15067
   prot_pool => prot_Q15067  (cytosol)

25681. usage_prot_Q8N159
   prot_pool => prot_Q8N159  (cytosol)

25682. usage_prot_Q8N3E9
   prot_pool => prot_Q8N3E9  (cytosol)

25683. usage_prot_Q96PC2
   prot_pool => prot_Q96PC2  (cytosol)

25684. usage_prot_P16050
   prot_pool => prot_P16050  (cytosol)

25685. usage_prot_Q9Y2Y1
   prot_pool => prot_Q9Y2Y1  (cytosol)

25686. usage_prot_Q96QI5
   prot_pool => prot_Q96QI5  (cytosol)

25687. usage_prot_Q9Y303
   prot_pool => prot_Q9Y303  (cytosol)

25688. usage_prot_O60503
   prot_pool => prot_O60503  (cytosol)

25689. usage_prot_Q9UQ49
   prot_pool => prot_Q9UQ49  (cytosol)

25690. usage_prot_Q7L266
   prot_pool => prot_Q7L266  (cytosol)

25691. usage_prot_Q86TM6
   prot_pool => prot_Q86TM6  (cytosol)

25692. usage_prot_Q5TCH4
   prot_pool => prot_Q5TCH4  (cytosol)

25693. usage_prot_P30085
   prot_pool => prot_P30085  (cytosol)

25694. usage_prot_O00341
   prot_pool => prot_O00341  (cytosol)

25695. usage_prot_Q8WXI4
   prot_pool => prot_Q8WXI4  (cytosol)

25696. usage_prot_Q9UPU5
   prot_pool => prot_Q9UPU5  (cytosol)

25697. usage_prot_O14495
   prot_pool => prot_O14495  (cytosol)

25698. usage_prot_Q5SY16
   prot_pool => prot_Q5SY16  (cytosol)

25699. usage_prot_P27144
   prot_pool => prot_P27144  (cytosol)

25700. usage_prot_O95154
   prot_pool => prot_O95154  (cytosol)

25701. usage_prot_O75911
   prot_pool => prot_O75911  (cytosol)

25702. usage_prot_P05186
   prot_pool => prot_P05186  (cytosol)

25703. usage_prot_O94782
   prot_pool => prot_O94782  (cytosol)

25704. usage_prot_O43825
   prot_pool => prot_O43825  (cytosol)

25705. usage_prot_P35573
   prot_pool => prot_P35573  (cytosol)

25706. usage_prot_Q9UBQ6
   prot_pool => prot_Q9UBQ6  (cytosol)

25707. usage_prot_O95861
   prot_pool => prot_O95861  (cytosol)

25708. usage_prot_Q9NPH0
   prot_pool => prot_Q9NPH0  (cytosol)

25709. usage_prot_P46952
   prot_pool => prot_P46952  (cytosol)

25710. usage_prot_Q8NCR0
   prot_pool => prot_Q8NCR0  (cytosol)

25711. usage_prot_Q8NEG5
   prot_pool => prot_Q8NEG5  (cytosol)

25712. usage_prot_Q8IWX5
   prot_pool => prot_Q8IWX5  (cytosol)

25713. usage_prot_O60760
   prot_pool => prot_O60760  (cytosol)

25714. usage_prot_P29803
   prot_pool => prot_P29803  (cytosol)

25715. usage_prot_P25774
   prot_pool => prot_P25774  (cytosol)

25716. usage_prot_Q8NC42
   prot_pool => prot_Q8NC42  (cytosol)

25717. usage_prot_Q96LB8
   prot_pool => prot_Q96LB8  (cytosol)

25718. usage_prot_Q8TDQ7
   prot_pool => prot_Q8TDQ7  (cytosol)

25719. usage_prot_P05187
   prot_pool => prot_P05187  (cytosol)

25720. usage_prot_P10696
   prot_pool => prot_P10696  (cytosol)

25721. usage_prot_P09923
   prot_pool => prot_P09923  (cytosol)

25722. usage_prot_Q15126
   prot_pool => prot_Q15126  (cytosol)

25723. usage_prot_Q9Y5L5
   prot_pool => prot_Q9Y5L5  (cytosol)

25724. usage_prot_Q8IZD6
   prot_pool => prot_Q8IZD6  (cytosol)

25725. usage_prot_P05023
   prot_pool => prot_P05023  (cytosol)

25726. usage_prot_Q16348
   prot_pool => prot_Q16348  (cytosol)

25727. usage_prot_Q96BH1
   prot_pool => prot_Q96BH1  (cytosol)

25728. usage_prot_Q6UWU2
   prot_pool => prot_Q6UWU2  (cytosol)

25729. usage_prot_Q8TCJ2
   prot_pool => prot_Q8TCJ2  (cytosol)

25730. usage_prot_P53597
   prot_pool => prot_P53597  (cytosol)

25731. usage_prot_Q92903
   prot_pool => prot_Q92903  (cytosol)

25732. usage_prot_P02768
   prot_pool => prot_P02768  (cytosol)

25733. usage_prot_P49915
   prot_pool => prot_P49915  (cytosol)

25734. usage_prot_Q7Z3E1
   prot_pool => prot_Q7Z3E1  (cytosol)

25735. usage_prot_O95059
   prot_pool => prot_O95059  (cytosol)

25736. usage_prot_Q9BV23
   prot_pool => prot_Q9BV23  (cytosol)

25737. usage_prot_Q8NCE2
   prot_pool => prot_Q8NCE2  (cytosol)

25738. usage_prot_Q9H903
   prot_pool => prot_Q9H903  (cytosol)

25739. usage_prot_Q96PM5
   prot_pool => prot_Q96PM5  (cytosol)

25740. usage_prot_P15088
   prot_pool => prot_P15088  (cytosol)

25741. usage_prot_P46976
   prot_pool => prot_P46976  (cytosol)

25742. usage_prot_Q969F9
   prot_pool => prot_Q969F9  (cytosol)

25743. usage_prot_Q6P1J6
   prot_pool => prot_Q6P1J6  (cytosol)

25744. usage_prot_P49221
   prot_pool => prot_P49221  (cytosol)

25745. usage_prot_Q9NYG2
   prot_pool => prot_Q9NYG2  (cytosol)

25746. usage_prot_Q9NP91
   prot_pool => prot_Q9NP91  (cytosol)

25747. usage_prot_Q96T66
   prot_pool => prot_Q96T66  (cytosol)

25748. usage_prot_P52434
   prot_pool => prot_P52434  (cytosol)

25749. usage_prot_P04843
   prot_pool => prot_P04843  (cytosol)

25750. usage_prot_P29401
   prot_pool => prot_P29401  (cytosol)

25751. usage_prot_Q8WVZ1
   prot_pool => prot_Q8WVZ1  (cytosol)

25752. usage_prot_Q86UW1
   prot_pool => prot_Q86UW1  (cytosol)

25753. usage_prot_Q8TBF5
   prot_pool => prot_Q8TBF5  (cytosol)

25754. usage_prot_Q8NHU3
   prot_pool => prot_Q8NHU3  (cytosol)

25755. usage_prot_Q9BUT1
   prot_pool => prot_Q9BUT1  (cytosol)

25756. usage_prot_Q5XPI4
   prot_pool => prot_Q5XPI4  (cytosol)

25757. usage_prot_Q8TBG4
   prot_pool => prot_Q8TBG4  (cytosol)

25758. usage_prot_O95803
   prot_pool => prot_O95803  (cytosol)

25759. usage_prot_Q02108
   prot_pool => prot_Q02108  (cytosol)

25760. usage_prot_P15428
   prot_pool => prot_P15428  (cytosol)

25761. usage_prot_Q9BXJ9
   prot_pool => prot_Q9BXJ9  (cytosol)

25762. usage_prot_O96007
   prot_pool => prot_O96007  (cytosol)

25763. usage_prot_A1L3X0
   prot_pool => prot_A1L3X0  (cytosol)

25764. usage_prot_Q86T96
   prot_pool => prot_Q86T96  (cytosol)

25765. usage_prot_Q96DR4
   prot_pool => prot_Q96DR4  (cytosol)

25766. usage_prot_O43181
   prot_pool => prot_O43181  (cytosol)

25767. usage_prot_Q8TED1
   prot_pool => prot_Q8TED1  (cytosol)

25768. usage_prot_Q6UWR7
   prot_pool => prot_Q6UWR7  (cytosol)

25769. usage_prot_Q6PIY7
   prot_pool => prot_Q6PIY7  (cytosol)

25770. usage_prot_Q969S9
   prot_pool => prot_Q969S9  (cytosol)

25771. usage_prot_Q96N87
   prot_pool => prot_Q96N87  (cytosol)

25772. usage_prot_Q9UKU0
   prot_pool => prot_Q9UKU0  (cytosol)

25773. usage_prot_O14949
   prot_pool => prot_O14949  (cytosol)

25774. usage_prot_P78382
   prot_pool => prot_P78382  (cytosol)

25775. usage_prot_Q86YH6
   prot_pool => prot_Q86YH6  (cytosol)

25776. usage_prot_Q8NCG7
   prot_pool => prot_Q8NCG7  (cytosol)

25777. usage_prot_Q86SR1
   prot_pool => prot_Q86SR1  (cytosol)

25778. usage_prot_Q7RTT9
   prot_pool => prot_Q7RTT9  (cytosol)

25779. usage_prot_Q70CQ1
   prot_pool => prot_Q70CQ1  (cytosol)

25780. usage_prot_Q9UKG4
   prot_pool => prot_Q9UKG4  (cytosol)

25781. usage_prot_P15259
   prot_pool => prot_P15259  (cytosol)

25782. usage_prot_P07858
   prot_pool => prot_P07858  (cytosol)

25783. usage_prot_Q08828
   prot_pool => prot_Q08828  (cytosol)

25784. usage_prot_Q16816
   prot_pool => prot_Q16816  (cytosol)

25785. usage_prot_P29474
   prot_pool => prot_P29474  (cytosol)

25786. usage_prot_P07451
   prot_pool => prot_P07451  (cytosol)

25787. usage_prot_P04920
   prot_pool => prot_P04920  (cytosol)

25788. usage_prot_P49419
   prot_pool => prot_P49419  (cytosol)

25789. usage_prot_P09669
   prot_pool => prot_P09669  (cytosol)

25790. usage_prot_Q9P0J1
   prot_pool => prot_Q9P0J1  (cytosol)

25791. usage_prot_P50583
   prot_pool => prot_P50583  (cytosol)

25792. usage_prot_O95477
   prot_pool => prot_O95477  (cytosol)

25793. usage_prot_Q16595
   prot_pool => prot_Q16595  (cytosol)

25794. usage_prot_Q8N4T0
   prot_pool => prot_Q8N4T0  (cytosol)

25795. usage_prot_P00352
   prot_pool => prot_P00352  (cytosol)

25796. usage_prot_Q68CP4
   prot_pool => prot_Q68CP4  (cytosol)

25797. usage_prot_P09467
   prot_pool => prot_P09467  (cytosol)

25798. usage_prot_P37287
   prot_pool => prot_P37287  (cytosol)

25799. usage_prot_O95139
   prot_pool => prot_O95139  (cytosol)

25800. usage_prot_O14520
   prot_pool => prot_O14520  (cytosol)

25801. usage_prot_Q92482
   prot_pool => prot_Q92482  (cytosol)

25802. usage_prot_Q8TEQ8
   prot_pool => prot_Q8TEQ8  (cytosol)

25803. usage_prot_Q5U5R9
   prot_pool => prot_Q5U5R9  (cytosol)

25804. usage_prot_Q8WY07
   prot_pool => prot_Q8WY07  (cytosol)

25805. usage_prot_Q5T0T0
   prot_pool => prot_Q5T0T0  (cytosol)

25806. usage_prot_Q6PCE3
   prot_pool => prot_Q6PCE3  (cytosol)

25807. usage_prot_O15357
   prot_pool => prot_O15357  (cytosol)

25808. usage_prot_Q9Y2S2
   prot_pool => prot_Q9Y2S2  (cytosol)

25809. usage_prot_Q96CM3
   prot_pool => prot_Q96CM3  (cytosol)

25810. usage_prot_Q6GMR7
   prot_pool => prot_Q6GMR7  (cytosol)

25811. usage_prot_Q9UKK9
   prot_pool => prot_Q9UKK9  (cytosol)

25812. usage_prot_P36542
   prot_pool => prot_P36542  (cytosol)

25813. usage_prot_Q05940
   prot_pool => prot_Q05940  (cytosol)

25814. usage_prot_Q96L73
   prot_pool => prot_Q96L73  (cytosol)

25815. usage_prot_P30048
   prot_pool => prot_P30048  (cytosol)

25816. usage_prot_Q10713
   prot_pool => prot_Q10713  (cytosol)

25817. usage_prot_Q96MA6
   prot_pool => prot_Q96MA6  (cytosol)

25818. usage_prot_P00492
   prot_pool => prot_P00492  (cytosol)

25819. usage_prot_Q86T03
   prot_pool => prot_Q86T03  (cytosol)

25820. usage_prot_Q9NP94
   prot_pool => prot_Q9NP94  (cytosol)

25821. usage_prot_Q86U44
   prot_pool => prot_Q86U44  (cytosol)

25822. usage_prot_P33261
   prot_pool => prot_P33261  (cytosol)

25823. usage_prot_Q9Y345
   prot_pool => prot_Q9Y345  (cytosol)

25824. usage_prot_B0YJ81
   prot_pool => prot_B0YJ81  (cytosol)

25825. usage_prot_Q8N961
   prot_pool => prot_Q8N961  (cytosol)

25826. usage_prot_P11150
   prot_pool => prot_P11150  (cytosol)

25827. usage_prot_Q8TD30
   prot_pool => prot_Q8TD30  (cytosol)

25828. usage_prot_Q9NWT6
   prot_pool => prot_Q9NWT6  (cytosol)

25829. usage_prot_O95169
   prot_pool => prot_O95169  (cytosol)

25830. usage_prot_P12277
   prot_pool => prot_P12277  (cytosol)

25831. usage_prot_Q9UGP5
   prot_pool => prot_Q9UGP5  (cytosol)

25832. usage_prot_Q86U10
   prot_pool => prot_Q86U10  (cytosol)

25833. usage_prot_O95470
   prot_pool => prot_O95470  (cytosol)

25834. usage_prot_P61457
   prot_pool => prot_P61457  (cytosol)

25835. usage_prot_Q96M60
   prot_pool => prot_Q96M60  (cytosol)

25836. usage_prot_P17405
   prot_pool => prot_P17405  (cytosol)

25837. usage_prot_O14773
   prot_pool => prot_O14773  (cytosol)

25838. usage_prot_P15918
   prot_pool => prot_P15918  (cytosol)

25839. usage_prot_Q3SYC2
   prot_pool => prot_Q3SYC2  (cytosol)

25840. usage_prot_Q6BCY4
   prot_pool => prot_Q6BCY4  (cytosol)

25841. usage_prot_P50213
   prot_pool => prot_P50213  (cytosol)

25842. usage_prot_Q96JJ7
   prot_pool => prot_Q96JJ7  (cytosol)

25843. usage_prot_P52849
   prot_pool => prot_P52849  (cytosol)

25844. usage_prot_O00142
   prot_pool => prot_O00142  (cytosol)

25845. usage_prot_Q9BY50
   prot_pool => prot_Q9BY50  (cytosol)

25846. usage_prot_P40261
   prot_pool => prot_P40261  (cytosol)

25847. usage_prot_Q08AH1
   prot_pool => prot_Q08AH1  (cytosol)

25848. usage_prot_O43747
   prot_pool => prot_O43747  (cytosol)

25849. usage_prot_P23284
   prot_pool => prot_P23284  (cytosol)

25850. usage_prot_P07864
   prot_pool => prot_P07864  (cytosol)

25851. usage_prot_Q6ZMR3
   prot_pool => prot_Q6ZMR3  (cytosol)

25852. usage_prot_Q86WU2
   prot_pool => prot_Q86WU2  (cytosol)

25853. usage_prot_O60240
   prot_pool => prot_O60240  (cytosol)

25854. usage_prot_P15144
   prot_pool => prot_P15144  (cytosol)

25855. usage_prot_Q969I3
   prot_pool => prot_Q969I3  (cytosol)

25856. usage_prot_Q8TBX8
   prot_pool => prot_Q8TBX8  (cytosol)

25857. usage_prot_O95932
   prot_pool => prot_O95932  (cytosol)

25858. usage_prot_P56192
   prot_pool => prot_P56192  (cytosol)

25859. usage_prot_P30101
   prot_pool => prot_P30101  (cytosol)

25860. usage_prot_Q8N8M0
   prot_pool => prot_Q8N8M0  (cytosol)

25861. usage_prot_Q8NHY0
   prot_pool => prot_Q8NHY0  (cytosol)

25862. usage_prot_Q5T9C9
   prot_pool => prot_Q5T9C9  (cytosol)

25863. usage_prot_Q96CM8
   prot_pool => prot_Q96CM8  (cytosol)

25864. usage_prot_Q6P1M0
   prot_pool => prot_Q6P1M0  (cytosol)

25865. usage_prot_Q86YN1
   prot_pool => prot_Q86YN1  (cytosol)

25866. usage_prot_P19224
   prot_pool => prot_P19224  (cytosol)

25867. usage_prot_Q99807
   prot_pool => prot_Q99807  (cytosol)

25868. usage_prot_Q9H4A9
   prot_pool => prot_Q9H4A9  (cytosol)

25869. usage_prot_Q8NFI3
   prot_pool => prot_Q8NFI3  (cytosol)

25870. usage_prot_O75964
   prot_pool => prot_O75964  (cytosol)

25871. usage_prot_Q9ULV0
   prot_pool => prot_Q9ULV0  (cytosol)

25872. usage_prot_Q96L15
   prot_pool => prot_Q96L15  (cytosol)

25873. usage_prot_P42765
   prot_pool => prot_P42765  (cytosol)

25874. usage_prot_P23921
   prot_pool => prot_P23921  (cytosol)

25875. usage_prot_Q9H479
   prot_pool => prot_Q9H479  (cytosol)

25876. usage_prot_Q9BQB6
   prot_pool => prot_Q9BQB6  (cytosol)

25877. usage_prot_P22079
   prot_pool => prot_P22079  (cytosol)

25878. usage_prot_P22748
   prot_pool => prot_P22748  (cytosol)

25879. usage_prot_P36969
   prot_pool => prot_P36969  (cytosol)

25880. usage_prot_P53602
   prot_pool => prot_P53602  (cytosol)

25881. usage_prot_P00709
   prot_pool => prot_P00709  (cytosol)

25882. usage_prot_O14686
   prot_pool => prot_O14686  (cytosol)

25883. usage_prot_P21695
   prot_pool => prot_P21695  (cytosol)

25884. usage_prot_Q96SQ9
   prot_pool => prot_Q96SQ9  (cytosol)

25885. usage_prot_P13639
   prot_pool => prot_P13639  (cytosol)

25886. usage_prot_Q96Q06
   prot_pool => prot_Q96Q06  (cytosol)

25887. usage_prot_Q9HC38
   prot_pool => prot_Q9HC38  (cytosol)

25888. usage_prot_P24298
   prot_pool => prot_P24298  (cytosol)

25889. usage_prot_Q9GZT4
   prot_pool => prot_Q9GZT4  (cytosol)

25890. usage_prot_Q7Z5J1
   prot_pool => prot_Q7Z5J1  (cytosol)

25891. usage_prot_Q6P531
   prot_pool => prot_Q6P531  (cytosol)

25892. usage_prot_P06870
   prot_pool => prot_P06870  (cytosol)

25893. usage_prot_P20151
   prot_pool => prot_P20151  (cytosol)

25894. usage_prot_Q8TDN7
   prot_pool => prot_Q8TDN7  (cytosol)

25895. usage_prot_O75908
   prot_pool => prot_O75908  (cytosol)

25896. usage_prot_P49821
   prot_pool => prot_P49821  (cytosol)

25897. usage_prot_P32119
   prot_pool => prot_P32119  (cytosol)

25898. usage_prot_Q14197
   prot_pool => prot_Q14197  (cytosol)

25899. usage_prot_O75947
   prot_pool => prot_O75947  (cytosol)

25900. usage_prot_Q3V5L5
   prot_pool => prot_Q3V5L5  (cytosol)

25901. usage_prot_P04183
   prot_pool => prot_P04183  (cytosol)

25902. usage_prot_P22680
   prot_pool => prot_P22680  (cytosol)

25903. usage_prot_P42126
   prot_pool => prot_P42126  (cytosol)

25904. usage_prot_Q99758
   prot_pool => prot_Q99758  (cytosol)

25905. usage_prot_P02794
   prot_pool => prot_P02794  (cytosol)

25906. usage_prot_Q96G97
   prot_pool => prot_Q96G97  (cytosol)

25907. usage_prot_P62487
   prot_pool => prot_P62487  (cytosol)

25908. usage_prot_P08195
   prot_pool => prot_P08195  (cytosol)

25909. usage_prot_O75355
   prot_pool => prot_O75355  (cytosol)

25910. usage_prot_Q9NSA0
   prot_pool => prot_Q9NSA0  (cytosol)

25911. usage_prot_P68402
   prot_pool => prot_P68402  (cytosol)

25912. usage_prot_Q9C0A6
   prot_pool => prot_Q9C0A6  (cytosol)

25913. usage_prot_Q5TA31
   prot_pool => prot_Q5TA31  (cytosol)

25914. usage_prot_Q8IVS8
   prot_pool => prot_Q8IVS8  (cytosol)

25915. usage_prot_Q10469
   prot_pool => prot_Q10469  (cytosol)

25916. usage_prot_P11177
   prot_pool => prot_P11177  (cytosol)

25917. usage_prot_Q99424
   prot_pool => prot_Q99424  (cytosol)

25918. usage_prot_Q6QHC5
   prot_pool => prot_Q6QHC5  (cytosol)

25919. usage_prot_P23919
   prot_pool => prot_P23919  (cytosol)

25920. usage_prot_Q6PCD5
   prot_pool => prot_Q6PCD5  (cytosol)

25921. usage_prot_P13497
   prot_pool => prot_P13497  (cytosol)

25922. usage_prot_P05423
   prot_pool => prot_P05423  (cytosol)

25923. usage_prot_P49354
   prot_pool => prot_P49354  (cytosol)

25924. usage_prot_Q08357
   prot_pool => prot_Q08357  (cytosol)

25925. usage_prot_O43920
   prot_pool => prot_O43920  (cytosol)

25926. usage_prot_Q3SY77
   prot_pool => prot_Q3SY77  (cytosol)

25927. usage_prot_O15374
   prot_pool => prot_O15374  (cytosol)

25928. usage_prot_P43166
   prot_pool => prot_P43166  (cytosol)

25929. usage_prot_Q03013
   prot_pool => prot_Q03013  (cytosol)

25930. usage_prot_Q6PFW1
   prot_pool => prot_Q6PFW1  (cytosol)

25931. usage_prot_Q96RP9
   prot_pool => prot_Q96RP9  (cytosol)

25932. usage_prot_P31153
   prot_pool => prot_P31153  (cytosol)

25933. usage_prot_Q68DD2
   prot_pool => prot_Q68DD2  (cytosol)

25934. usage_prot_Q92835
   prot_pool => prot_Q92835  (cytosol)

25935. usage_prot_P45877
   prot_pool => prot_P45877  (cytosol)

25936. usage_prot_P56385
   prot_pool => prot_P56385  (cytosol)

25937. usage_prot_P47985
   prot_pool => prot_P47985  (cytosol)

25938. usage_prot_P12236
   prot_pool => prot_P12236  (cytosol)

25939. usage_prot_Q8NCH0
   prot_pool => prot_Q8NCH0  (cytosol)

25940. usage_prot_Q8NHS2
   prot_pool => prot_Q8NHS2  (cytosol)

25941. usage_prot_Q8TCG5
   prot_pool => prot_Q8TCG5  (cytosol)

25942. usage_prot_Q96QU8
   prot_pool => prot_Q96QU8  (cytosol)

25943. usage_prot_Q9Y2D0
   prot_pool => prot_Q9Y2D0  (cytosol)

25944. usage_prot_O75752
   prot_pool => prot_O75752  (cytosol)

25945. usage_prot_Q96G03
   prot_pool => prot_Q96G03  (cytosol)

25946. usage_prot_O00400
   prot_pool => prot_O00400  (cytosol)

25947. usage_prot_P16066
   prot_pool => prot_P16066  (cytosol)

25948. usage_prot_Q8WVB3
   prot_pool => prot_Q8WVB3  (cytosol)

25949. usage_prot_O15120
   prot_pool => prot_O15120  (cytosol)

25950. usage_prot_P49327
   prot_pool => prot_P49327  (cytosol)

25951. usage_prot_Q7Z4W1
   prot_pool => prot_Q7Z4W1  (cytosol)

25952. usage_prot_Q16851
   prot_pool => prot_Q16851  (cytosol)

25953. usage_prot_P43251
   prot_pool => prot_P43251  (cytosol)

25954. usage_prot_Q8N6G5
   prot_pool => prot_Q8N6G5  (cytosol)

25955. usage_prot_O60507
   prot_pool => prot_O60507  (cytosol)

25956. usage_prot_P08236
   prot_pool => prot_P08236  (cytosol)

25957. usage_prot_Q969T4
   prot_pool => prot_Q969T4  (cytosol)

25958. usage_prot_P51965
   prot_pool => prot_P51965  (cytosol)

25959. usage_prot_Q8NB14
   prot_pool => prot_Q8NB14  (cytosol)

25960. usage_prot_O15375
   prot_pool => prot_O15375  (cytosol)

25961. usage_prot_Q8TBE9
   prot_pool => prot_Q8TBE9  (cytosol)

25962. usage_prot_Q3LIE5
   prot_pool => prot_Q3LIE5  (cytosol)

25963. usage_prot_Q96K76
   prot_pool => prot_Q96K76  (cytosol)

25964. usage_prot_P16278
   prot_pool => prot_P16278  (cytosol)

25965. usage_prot_Q96IV6
   prot_pool => prot_Q96IV6  (cytosol)

25966. usage_prot_Q9NY97
   prot_pool => prot_Q9NY97  (cytosol)

25967. usage_prot_Q53H47
   prot_pool => prot_Q53H47  (cytosol)

25968. usage_prot_Q8NEX9
   prot_pool => prot_Q8NEX9  (cytosol)

25969. usage_prot_P16455
   prot_pool => prot_P16455  (cytosol)

25970. usage_prot_P12081
   prot_pool => prot_P12081  (cytosol)

25971. usage_prot_Q9UHI7
   prot_pool => prot_Q9UHI7  (cytosol)

25972. usage_prot_Q9BW91
   prot_pool => prot_Q9BW91  (cytosol)

25973. usage_prot_Q8TF08
   prot_pool => prot_Q8TF08  (cytosol)

25974. usage_prot_Q9H5J4
   prot_pool => prot_Q9H5J4  (cytosol)

25975. usage_prot_Q16875
   prot_pool => prot_Q16875  (cytosol)

25976. usage_prot_P14621
   prot_pool => prot_P14621  (cytosol)

25977. usage_prot_Q9Y253
   prot_pool => prot_Q9Y253  (cytosol)

25978. usage_prot_Q8N3Y7
   prot_pool => prot_Q8N3Y7  (cytosol)

25979. usage_prot_Q8NFA0
   prot_pool => prot_Q8NFA0  (cytosol)

25980. usage_prot_P19835
   prot_pool => prot_P19835  (cytosol)

25981. usage_prot_Q8WU17
   prot_pool => prot_Q8WU17  (cytosol)

25982. usage_prot_P04054
   prot_pool => prot_P04054  (cytosol)

25983. usage_prot_O15217
   prot_pool => prot_O15217  (cytosol)

25984. usage_prot_O95167
   prot_pool => prot_O95167  (cytosol)

25985. usage_prot_P07205
   prot_pool => prot_P07205  (cytosol)

25986. usage_prot_Q92819
   prot_pool => prot_Q92819  (cytosol)

25987. usage_prot_Q96MM7
   prot_pool => prot_Q96MM7  (cytosol)

25988. usage_prot_Q16773
   prot_pool => prot_Q16773  (cytosol)

25989. usage_prot_Q13496
   prot_pool => prot_Q13496  (cytosol)

25990. usage_prot_P21217
   prot_pool => prot_P21217  (cytosol)

25991. usage_prot_Q96EU7
   prot_pool => prot_Q96EU7  (cytosol)

25992. usage_prot_Q9H477
   prot_pool => prot_Q9H477  (cytosol)

25993. usage_prot_P16662
   prot_pool => prot_P16662  (cytosol)

25994. usage_prot_P10253
   prot_pool => prot_P10253  (cytosol)

25995. usage_prot_Q8WVQ1
   prot_pool => prot_Q8WVQ1  (cytosol)

25996. usage_prot_Q969W1
   prot_pool => prot_Q969W1  (cytosol)

25997. usage_prot_Q9NPF2
   prot_pool => prot_Q9NPF2  (cytosol)

25998. usage_prot_P18669
   prot_pool => prot_P18669  (cytosol)

25999. usage_prot_Q56NI9
   prot_pool => prot_Q56NI9  (cytosol)

26000. usage_prot_Q9NP56
   prot_pool => prot_Q9NP56  (cytosol)

26001. usage_prot_P18440
   prot_pool => prot_P18440  (cytosol)

26002. usage_prot_O15160
   prot_pool => prot_O15160  (cytosol)

26003. usage_prot_Q08752
   prot_pool => prot_Q08752  (cytosol)

26004. usage_prot_Q16134
   prot_pool => prot_Q16134  (cytosol)

26005. usage_prot_P02671
   prot_pool => prot_P02671  (cytosol)

26006. usage_prot_O00329
   prot_pool => prot_O00329  (cytosol)

26007. usage_prot_Q9BSK2
   prot_pool => prot_Q9BSK2  (cytosol)

26008. usage_prot_Q9NQX3
   prot_pool => prot_Q9NQX3  (cytosol)

26009. usage_prot_P00439
   prot_pool => prot_P00439  (cytosol)

26010. usage_prot_P50440
   prot_pool => prot_P50440  (cytosol)

26011. usage_prot_P17812
   prot_pool => prot_P17812  (cytosol)

26012. usage_prot_P31350
   prot_pool => prot_P31350  (cytosol)

26013. usage_prot_P60484
   prot_pool => prot_P60484  (cytosol)

26014. usage_prot_Q9HBI6
   prot_pool => prot_Q9HBI6  (cytosol)

26015. usage_prot_Q6NT55
   prot_pool => prot_Q6NT55  (cytosol)

26016. usage_prot_O43447
   prot_pool => prot_O43447  (cytosol)

26017. usage_prot_Q9BYZ2
   prot_pool => prot_Q9BYZ2  (cytosol)

26018. usage_prot_P52888
   prot_pool => prot_P52888  (cytosol)

26019. usage_prot_O94966
   prot_pool => prot_O94966  (cytosol)

26020. usage_prot_P47897
   prot_pool => prot_P47897  (cytosol)

26021. usage_prot_O75414
   prot_pool => prot_O75414  (cytosol)

26022. usage_prot_Q6ZNC8
   prot_pool => prot_Q6ZNC8  (cytosol)

26023. usage_prot_Q15661
   prot_pool => prot_Q15661  (cytosol)

26024. usage_prot_A1Z1Q3
   prot_pool => prot_A1Z1Q3  (cytosol)

26025. usage_prot_Q9H3H5
   prot_pool => prot_Q9H3H5  (cytosol)

26026. usage_prot_Q9Y6F8
   prot_pool => prot_Q9Y6F8  (cytosol)

26027. usage_prot_Q6ZMG9
   prot_pool => prot_Q6ZMG9  (cytosol)

26028. usage_prot_Q9NUV7
   prot_pool => prot_Q9NUV7  (cytosol)

26029. usage_prot_Q9Y5Z6
   prot_pool => prot_Q9Y5Z6  (cytosol)

26030. usage_prot_P07738
   prot_pool => prot_P07738  (cytosol)

26031. usage_prot_Q96F25
   prot_pool => prot_Q96F25  (cytosol)

26032. usage_prot_Q96I99
   prot_pool => prot_Q96I99  (cytosol)

26033. usage_prot_Q9NSY2
   prot_pool => prot_Q9NSY2  (cytosol)

26034. usage_prot_Q96C11
   prot_pool => prot_Q96C11  (cytosol)

26035. usage_prot_Q9Y231
   prot_pool => prot_Q9Y231  (cytosol)

26036. usage_prot_P21549
   prot_pool => prot_P21549  (cytosol)

26037. usage_prot_Q8WYK0
   prot_pool => prot_Q8WYK0  (cytosol)

26038. usage_prot_A5YM72
   prot_pool => prot_A5YM72  (cytosol)

26039. usage_prot_P56202
   prot_pool => prot_P56202  (cytosol)

26040. usage_prot_Q14432
   prot_pool => prot_Q14432  (cytosol)

26041. usage_prot_Q99638
   prot_pool => prot_Q99638  (cytosol)

26042. usage_prot_Q6P4F1
   prot_pool => prot_Q6P4F1  (cytosol)

26043. usage_prot_O75881
   prot_pool => prot_O75881  (cytosol)

26044. usage_prot_Q6UWW8
   prot_pool => prot_Q6UWW8  (cytosol)

26045. usage_prot_O00748
   prot_pool => prot_O00748  (cytosol)

26046. usage_prot_Q9P2J9
   prot_pool => prot_Q9P2J9  (cytosol)

26047. usage_prot_Q6IA69
   prot_pool => prot_Q6IA69  (cytosol)

26048. usage_prot_Q9UBM7
   prot_pool => prot_Q9UBM7  (cytosol)

26049. usage_prot_Q9Y226
   prot_pool => prot_Q9Y226  (cytosol)

26050. usage_prot_Q6UWP7
   prot_pool => prot_Q6UWP7  (cytosol)

26051. usage_prot_P28332
   prot_pool => prot_P28332  (cytosol)

26052. usage_prot_Q92993
   prot_pool => prot_Q92993  (cytosol)

26053. usage_prot_Q8TEJ3
   prot_pool => prot_Q8TEJ3  (cytosol)

26054. usage_prot_Q8WWQ2
   prot_pool => prot_Q8WWQ2  (cytosol)

26055. usage_prot_P25098
   prot_pool => prot_P25098  (cytosol)

26056. usage_prot_Q9Y251
   prot_pool => prot_Q9Y251  (cytosol)

26057. usage_prot_Q96H96
   prot_pool => prot_Q96H96  (cytosol)

26058. usage_prot_O95622
   prot_pool => prot_O95622  (cytosol)

26059. usage_prot_Q460N5
   prot_pool => prot_Q460N5  (cytosol)

26060. usage_prot_Q460N3
   prot_pool => prot_Q460N3  (cytosol)

26061. usage_prot_Q9UBJ2
   prot_pool => prot_Q9UBJ2  (cytosol)

26062. usage_prot_P35754
   prot_pool => prot_P35754  (cytosol)

26063. usage_prot_O95271
   prot_pool => prot_O95271  (cytosol)

26064. usage_prot_Q86XI6
   prot_pool => prot_Q86XI6  (cytosol)

26065. usage_prot_P61599
   prot_pool => prot_P61599  (cytosol)

26066. usage_prot_P26885
   prot_pool => prot_P26885  (cytosol)